BiGGr 562_19131: Lipopolysaccharide Biosynthesis / Recycling
Organism: Escherichia coli (genome 562.19131)
22 reactions and 23 genes.
The model file names no subsystems; reactions are grouped by the subsystem or pathway that their identifiers have in BiGG, VMH, KEGG or MetaCyc, so a group may be only a fragment of its pathway.

reaction | equation | compartment | EC | gene rule | PMID
TDSK: Tetraacyldisaccharide 4'kinase | ATP(4-) + 2,3,2',3'-tetrakis(3-hydroxytetradecanoyl)-alpha-D-glucosaminyl-1,6-beta-D-glucosamine 1-phosphate(2-) => ADP(3-) + hydron + lipid IVA(4-) | cytosol | 2.7.1.130 | OLBINIAE_03091 | -
GMHEPAT: D-glycero-D-manno-hepose 1-phosphate adenyltransferase | ATP(4-) + D-glycero-beta-D-manno-heptose 1-phosphate(2-) + hydron => ADP-D-glycero-beta-D-manno-heptose(2-) + diphosphate(3-) | cytosol | 2.7.7.70 | OLBINIAE_00690 | -
AGMHE: ADP-D-glycero-D-manno-heptose epimerase | ADP-D-glycero-beta-D-manno-heptose(2-) => ADP-L-glycero-beta-D-manno-heptose(2-) | cytosol | 5.1.3.20 | OLBINIAE_00095 | -
HEPT1: heptosyltransferase I (LPS core synthesis) | ADP-L-glycero-beta-D-manno-heptose(2-) + (Kdo)2-lipid A(6-) (E. coli) => ADP(3-) + hydron + heptosyl-(KDO)2-lipid A(6-) | cytosol | 2.4 | OLBINIAE_00093 | -
MOAT: 3-deoxy-D-manno-octulosonic acid transferase | CMP-3-deoxy-beta-D-manno-octulosonate(2-) + lipid IVA(4-) => cytidine 5'-monophosphate(2-) + hydron + (KDO)-lipid IVA(5-) | cytosol | 2.4.99.12 | OLBINIAE_00084 | -
MOAT2: 3-deoxy-D-manno-octulosonic acid transferase | CMP-3-deoxy-beta-D-manno-octulosonate(2-) + (KDO)-lipid IVA(5-) => cytidine 5'-monophosphate(2-) + hydron + (KDO)2-lipid IVA(6-) | cytosol | 2.4.99.13 | OLBINIAE_00084 | -
S7PI: sedoheptulose 7-phosphate isomerase | sedoheptulose 7-phosphate(2-) => D-glycero-D-manno-heptose 7-phosphate(2-) | cytosol | 5.3.1.28 | OLBINIAE_03947 | -
GMHEPK: D-glycero-D-manno-heptose 7-phosphate kinase | ATP(4-) + D-glycero-D-manno-heptose 7-phosphate(2-) => ADP(3-) + D-glycero-beta-D-manno-heptose 1,7-bisphosphate(4-) + hydron | cytosol | - | OLBINIAE_00690 | -
GMHEPPA: D-glycero-D-manno-heptose 1,7-bisphosphate phosphatase | D-glycero-beta-D-manno-heptose 1,7-bisphosphate(4-) + H2O => D-glycero-beta-D-manno-heptose 1-phosphate(2-) + phosphate | cytosol | - | OLBINIAE_03994 | -
KDOPS: 3-deoxy -D-manno-octulosonic -acid 8-phosphate synthase | aldehydo-D-arabinose 5-phosphate(2-) + H2O + phosphonatoenolpyruvate => 3-deoxy-alpha-D-manno-2-octulosonate-8-phosphate(3-) + phosphate | cytosol | 2.5.1.55 | OLBINIAE_02689 | -
KDOPP: 3-deoxy-manno-octulosonate-8-phosphatase | H2O + 3-deoxy-alpha-D-manno-2-octulosonate-8-phosphate(3-) => 3-deoxy-alpha-D-manno-oct-2-ulosonate + phosphate | cytosol | 3.1.3.45 | OLBINIAE_00548 | -
KDOCT2: 3-deoxy-manno-octulosonate cytidylyltransferase | CTP(4-) + 3-deoxy-alpha-D-manno-oct-2-ulosonate => CMP-3-deoxy-beta-D-manno-octulosonate(2-) + diphosphate(3-) | cytosol | 2.7.7.38 | OLBINIAE_03088 | -
UHGADA: UDP-3-O-acetylglucosamine deacetylase | H2O + UDP-3-O-[(3R)-3-hydroxytetradecanoyl]-N-acetylglucosamine(2-) => acetate + UDP-3-O-[(3R)-3-hydroxytetradecanoyl]-alpha-D-glucosamine(1-) | cytosol | 3.5.1.108 | OLBINIAE_04096 | -
LIPAabcpp: lipid A transport via ABC system (periplasm) | ATP(4-) [cytosol] + H2O [cytosol] + (Kdo)2-lipid A(6-) (E. coli) [cytosol] => ADP(3-) [cytosol] + hydron [cytosol] + (Kdo)2-lipid A(6-) (E. coli) [periplasm] + phosphate [cytosol] | several | - | OLBINIAE_03092 | -
LIPAabctex: lipid A transport via ABC system (periplasm to extracellular) | ATP(4-) [cytosol] + H2O [cytosol] + (Kdo)2-lipid A(6-) (E. coli) [periplasm] => ADP(3-) [cytosol] + hydron [cytosol] + (Kdo)2-lipid A(6-) (E. coli) [extracellular space] + phosphate [cytosol] | several | - | OLBINIAE_04439 and OLBINIAE_04440 and OLBINIAE_00547 and OLBINIAE_00545 and OLBINIAE_00546 and OLBINIAE_04136 and OLBINIAE_03466 | -
ECAtpp: enterobacterial common antigen transferase (flippase, cytoplasm to periplasm) | alpha-D-FucNAc4-(1->4)-beta-D-ManNAcA-(1->4)-D-GlcNAc-undecaprenyl diphosphate(3-) [cytosol] => alpha-D-FucNAc4-(1->4)-beta-D-ManNAcA-(1->4)-D-GlcNAc-undecaprenyl diphosphate(3-) [periplasm] | several | - | OLBINIAE_04996 | -
UDPGDC: UDP-glucuronate C-4'' decarboxylase | NAD(1-) + UDP-alpha-D-glucuronate(3-) => CO2 + NADH(2-) + UDP-beta-L-threo-pentopyranos-4-ulose(2-) | cytosol | 1.1.1.305 | OLBINIAE_01669 | -
UDPKAAT: UDP-4''-ketopentose:UDP-4-amino-4-deoxy-L-arabinose aminotransferase | L-glutamate(1-) + UDP-beta-L-threo-pentopyranos-4-ulose(2-) <=> 2-oxoglutarate(2-) + UDP-4-amino-4-deoxy-beta-L-arabinopyranose(1-) | cytosol | 2.6.1.87 | OLBINIAE_01671 | -
ULA4NFT: UDP-L-Ara4N formyltransferase | (6R)-10-formyltetrahydrofolate(2-) + UDP-4-amino-4-deoxy-beta-L-arabinopyranose(1-) => hydron + (6S)-5,6,7,8-tetrahydrofolate(2-) + UDP-4-deoxy-4-formamido-beta-L-arabinopyranose(2-) | cytosol | 2.1.2.13 | OLBINIAE_01669 | -
UDCPPtppi: undecaprenyl phosphate transport (cytoplasm to periplasm) | ditrans,polycis-undecaprenyl phosphate(2-) [periplasm] => ditrans,polycis-undecaprenyl phosphate(2-) [cytosol] | several | - | - | -
K2L4Aabctex: KDO(2)-lipid IV A transport via ABC system (periplasm to extracellular) | ATP(4-) [cytosol] + H2O [cytosol] + (KDO)2-lipid IVA(6-) [periplasm] => ADP(3-) [cytosol] + hydron [cytosol] + (KDO)2-lipid IVA(6-) [extracellular space] + phosphate [cytosol] | several | - | OLBINIAE_04439 and OLBINIAE_04440 and OLBINIAE_00547 and OLBINIAE_00545 and OLBINIAE_00546 and OLBINIAE_04136 and OLBINIAE_03466 | -
3HBZCT: 3-hydroxybenzoyl-CoA thioesterase | 3-hydroxybenzoyl-CoA(4-) + H2O => 3-hydroxybenzoic acid + coenzyme A(4-) | cytosol | - | OLBINIAE_03509 | -